AGORA2 Enterococcus faecalis B2593: Heme synthesis
Organism: Enterococcus faecalis B2593
7 reactions and 2 genes.

1. Ferrochelatase, Cytosol (FCLTc)
   Fe2+ + Protoporphyrin -> 2 proton + Protoheme  (cytosol)
   Genes: SA5_RS15595

2. glutamate-1-semialdehyde aminotransferase (G1SAT), EC 5.4.3.8
   L-Glutamate 1-semialdehyde <-> 5-Amino-4-oxopentanoate  (cytosol)

3. Porphobilinogen Synthase (PPBNGS), EC 4.2.1.24
   2 5-Amino-4-oxopentanoate -> 2 Water + proton + Porphobilinogen  (cytosol)

4. Hydroxymethylbilane Synthase (HMBS), EC 2.5.1.61, 4.3.1.8
   Water + 4 Porphobilinogen -> Hydroxymethylbilane + 4 Ammonium  (cytosol)

5. Uroporphyrinogen-Iii Synthase (UPP3S), EC 4.2.1.75
   Hydroxymethylbilane -> Water + Uroporphyrinogen III  (cytosol)

6. Uroporphyrinogen Decarboxylase (Uroporphyrinogen Iii) (UPPDC1), EC 4.1.1.37
   4 proton + Uroporphyrinogen III -> 4 Carbon dioxide + Coproporphyrinogen III  (cytosol)

7. Coproporphyrinogen Oxidase (O2 Required) (CPPPGO), EC 1.3.3.3
   Coproporphyrinogen III + 2 proton + O2 -> 2 Carbon dioxide + 2 Water + Protoporphyrinogen IX  (cytosol)
   Genes: SA5_RS12335

Genes: SA5_RS12335, SA5_RS15595